Aminoacyl-tRNA biosynthesis - Cutibacterium acnes hdn-1
KEGG pathway pacn00970
Organism: Cutibacterium acnes hdn-1 (Prokaryotes > Bacteria > Actinomycetota > Cutibacterium)
Projected from a reference pathway through KEGG orthologs, so not all of it need apply to this organism.
Only part of this genome's gene assignments is listed here.
Class: Genetic Information Processing > Translation

Reactions
- L-Tyrosine => L-Tyrosyl-tRNA(Tyr). ATP + L-Tyrosine + tRNA(Tyr) <=> AMP + Diphosphate + L-Tyrosyl-tRNA(Tyr) (R02918, EC 6.1.1.1). Catalysed by tyrosyl-tRNA synthetase: TIA1EST1_07015.
- L-Alanine => L-Alanyl-tRNA. ATP + L-Alanine + tRNA(Ala) <=> AMP + Diphosphate + L-Alanyl-tRNA (R03038, EC 6.1.1.7). Catalysed by alanyl-tRNA synthetase: TIA1EST1_05810.
- L-Arginine => L-Arginyl-tRNA(Arg). ATP + L-Arginine + tRNA(Arg) <=> AMP + Diphosphate + L-Arginyl-tRNA(Arg) (R03646, EC 6.1.1.19). Catalysed by arginyl-tRNA synthetase: TIA1EST1_10420.
- L-Asparaginyl-tRNA(Asn) => L-Aspartyl-tRNA(Asn). L-Asparaginyl-tRNA(Asn) + L-Glutamate + Orthophosphate + ADP <=> L-Aspartyl-tRNA(Asn) + L-Glutamine + ATP + H2O (R04212, EC 6.3.5.6). Catalysed by aspartyl-tRNA(Asn)/glutamyl-tRNA(Gln) amidotransferase subunit A: TIA1EST1_05535; aspartyl-tRNA(Asn)/glutamyl-tRNA(Gln) amidotransferase subunit B: TIA1EST1_05540; aspartyl-tRNA(Asn)/glutamyl-tRNA(Gln) amidotransferase subunit C: TIA1EST1_05530.
- L-Cysteine => L-Cysteinyl-tRNA(Cys). ATP + L-Cysteine + tRNA(Cys) <=> AMP + Diphosphate + L-Cysteinyl-tRNA(Cys) (R03650, EC 6.1.1.16). Catalysed by cysteinyl-tRNA synthetase: TIA1EST1_01895.
- L-Glutamine => Glutaminyl-tRNA. ATP + L-Glutamine + tRNA(Gln) <=> AMP + Diphosphate + Glutaminyl-tRNA (R03652, EC 6.1.1.18). Catalysed by glutaminyl-tRNA synthetase: TIA1EST1_09185.
- Glutaminyl-tRNA => L-Glutamyl-tRNA(Gln). Glutaminyl-tRNA + L-Glutamate + Orthophosphate + ADP <=> L-Glutamyl-tRNA(Gln) + L-Glutamine + ATP + H2O (R03905, EC 6.3.5.7). Catalysed by aspartyl-tRNA(Asn)/glutamyl-tRNA(Gln) amidotransferase subunit A: TIA1EST1_05535; aspartyl-tRNA(Asn)/glutamyl-tRNA(Gln) amidotransferase subunit B: TIA1EST1_05540; aspartyl-tRNA(Asn)/glutamyl-tRNA(Gln) amidotransferase subunit C: TIA1EST1_05530.
- Glycine => Glycyl-tRNA(Gly). ATP + Glycine + tRNA(Gly) <=> AMP + Diphosphate + Glycyl-tRNA(Gly) (R03654, EC 6.1.1.14). Catalysed by glycyl-tRNA synthetase: TIA1EST1_04655.
- L-Histidine => L-Histidyl-tRNA(His). ATP + L-Histidine + tRNA(His) <=> AMP + Diphosphate + L-Histidyl-tRNA(His) (R03655, EC 6.1.1.21). Catalysed by histidyl-tRNA synthetase: TIA1EST1_05765.
- L-Leucine => L-Leucyl-tRNA. ATP + L-Leucine + tRNA(Leu) <=> AMP + Diphosphate + L-Leucyl-tRNA (R03657, EC 6.1.1.4). Catalysed by leucyl-tRNA synthetase: TIA1EST1_04390.
- L-Lysine => L-Lysyl-tRNA. ATP + L-Lysine + tRNA(Lys) <=> AMP + Diphosphate + L-Lysyl-tRNA (R03658, EC 6.1.1.6). Catalysed by lysyl-tRNA synthetase, class II: TIA1EST1_00915, TIA1EST1_07915.
- L-Methionine => L-Methionyl-tRNA. ATP + L-Methionine + tRNA(Met) <=> AMP + Diphosphate + L-Methionyl-tRNA (R03659, EC 6.1.1.10). Catalysed by methionyl-tRNA synthetase: TIA1EST1_08530.
- L-Methionyl-tRNA + 10-Formyltetrahydrofolate <=> Tetrahydrofolate + N-Formylmethionyl-tRNA (R03940, EC 2.1.2.9). Catalysed by methionyl-tRNA formyltransferase: TIA1EST1_05900.
- L-Phenylalanine => L-Phenylalanyl-tRNA(Phe). ATP + L-Phenylalanine + tRNA(Phe) <=> AMP + Diphosphate + L-Phenylalanyl-tRNA(Phe) (R03660, EC 6.1.1.20). Catalysed by phenylalanyl-tRNA synthetase alpha chain: TIA1EST1_07040; phenylalanyl-tRNA synthetase beta chain: TIA1EST1_07035.
- L-Proline => L-Prolyl-tRNA(Pro). ATP + L-Proline + tRNA(Pro) <=> AMP + Diphosphate + L-Prolyl-tRNA(Pro) (R03661, EC 6.1.1.15). Catalysed by prolyl-tRNA synthetase: TIA1EST1_07525.
- L-Serine => L-Seryl-tRNA(Ser). ATP + L-Serine + tRNA(Ser) <=> AMP + Diphosphate + L-Seryl-tRNA(Ser) (R03662, EC 6.1.1.11). Catalysed by seryl-tRNA synthetase: TIA1EST1_10925.
- L-Threonine => L-Threonyl-tRNA(Thr). ATP + L-Threonine + tRNA(Thr) <=> AMP + Diphosphate + L-Threonyl-tRNA(Thr) (R03663, EC 6.1.1.3). Catalysed by threonyl-tRNA synthetase: thrS (TIA1EST1_05305).
- L-Tryptophan => L-Tryptophanyl-tRNA(Trp). ATP + L-Tryptophan + tRNA(Trp) <=> AMP + Diphosphate + L-Tryptophanyl-tRNA(Trp) (R03664, EC 6.1.1.2). Catalysed by tryptophanyl-tRNA synthetase: TIA1EST1_06595.
- L-Valine => L-Valyl-tRNA(Val). ATP + L-Valine + tRNA(Val) <=> AMP + Diphosphate + L-Valyl-tRNA(Val) (R03665, EC 6.1.1.9). Catalysed by valyl-tRNA synthetase: valS (TIA1EST1_07840).
- L-Aspartate => L-Aspartyl-tRNA(Asp). tRNA(Asp) + L-Aspartate + ATP <=> L-Aspartyl-tRNA(Asp) + Diphosphate + AMP (R05577, EC 6.1.1.12). Catalysed by aspartyl-tRNA synthetase: aspS (TIA1EST1_05795).
- L-Glutamate => L-Glutamyl-tRNA(Glu). tRNA(Glu) + L-Glutamate + ATP <=> L-Glutamyl-tRNA(Glu) + Diphosphate + AMP (R05578, EC 6.1.1.17). Catalysed by glutamyl-tRNA synthetase: TIA1EST1_06895, TIA1EST1_09180.
- L-Serine => L-Seryl-tRNA(Sec). ATP + L-Serine + tRNA(Sec) <=> AMP + Diphosphate + L-Seryl-tRNA(Sec) (R08218, EC 6.1.1.11). Catalysed by seryl-tRNA synthetase: TIA1EST1_10925.

Other genes on the map
- TIA1EST1_09690: tRNA-Asp [K14221]
- TIA1EST1_05265: tRNA-Cys [K14222]
- TIA1EST1_09295: tRNA-Trp [K14235]
